AGORA 1.03 Eubacterium hallii L2-7: Alanine and aspartate metabolism
Organism: Eubacterium hallii L2-7
7 reactions and 11 genes.

- L-alanine <-> D-alanine in the cytosol. Alanine Racemase (EC 5.1.1.1), encoded by g.1364.peg.2274.
- 2 D-alanine + ATP -> ADP + D-Alanyl-D-alanine + H+ + phosphate in the cytosol. D-alanine--D-alanine ligase (EC 6.3.2.4), encoded by unknown gene.
- N-acetyl-L-aspartate(2-) + H2O -> acetate + L-aspartate(1-) in the cytosol. N-Acetyl-L-Aspartate Amidohydrolase (EC 3.5.1.14, 3.5.1.15), encoded by g.1364.peg.2682.
- L-aspartate(1-) + ATP + L-citrulline -> AMP + N(omega)-(L-Arginino)succinate + H+ + Diphosphate in the cytosol. Argininosuccinate Synthase (EC 6.3.4.5), encoded by g.1364.peg.999.
- N(omega)-(L-Arginino)succinate <-> L-argininium(1+) + Fumarate in the cytosol. Argininosuccinate Lyase (EC 4.3.2.1), encoded by g.1364.peg.1824.
- L-aspartate(1-) -> Fumarate + Ammonium in the cytosol. L-aspartase (EC 4.3.1.1), encoded by g.1364.peg.811.
- 2-Oxoglutarate + L-aspartate(1-) <-> L-glutamate(1-) + Oxaloacetate in the cytosol. Aspartate Transaminase (EC 2.6.1.1), encoded by g.1364.peg.1651 or g.1364.peg.2193 or g.1364.peg.365 or g.1364.peg.2151 or g.1364.peg.885 or g.1364.peg.516.